Biosynthesis of secondary metabolites - Candidatus Melainabacteria bacterium MEL.A1 (part 2 of 2)
KEGG pathway mbf01110
Organism: Candidatus Melainabacteria bacterium MEL.A1 (Prokaryotes > Bacteria > Melainabacteria > unclassified Melainabacteria)
The steps and any description are KEGG's general ones. This genome's genes are matched to them by orthology.

[Further reactions]
  Chorismate <=> Anthranilate. Chorismate + Ammonia <=> Anthranilate + Pyruvate + H2O (R00985, EC 4.1.3.27). Catalysed by anthranilate synthase component II: BHV42_04845.
  Chorismate <=> Anthranilate. Chorismate + L-Glutamine <=> Anthranilate + Pyruvate + L-Glutamate (R00986, EC 4.1.3.27). Catalysed by anthranilate synthase component II: BHV42_04845.
  L-Arogenate <=> L-Tyrosine. L-Arogenate + NADP+ <=> L-Tyrosine + CO2 + NADPH + H+ (R00733, EC 1.3.1.78). Catalysed by arogenate dehydrogenase (NADP+): BHV42_04645.
  alpha-Isopropylmalate <=> 2-Isopropylmaleate. alpha-Isopropylmalate <=> 2-Isopropylmaleate + H2O (R03968, EC 4.2.1.33). Catalysed by 3-isopropylmalate/(R)-2-methylmalate dehydratase large subunit: BHV42_00970; 3-isopropylmalate/(R)-2-methylmalate dehydratase small subunit: BHV42_01160.
  (2R,3S)-3-Isopropylmalate <=> 2-Isopropylmaleate. (2R,3S)-3-Isopropylmalate <=> 2-Isopropylmaleate + H2O (R04001, EC 4.2.1.33). Catalysed by 3-isopropylmalate/(R)-2-methylmalate dehydratase large subunit: BHV42_00970; 3-isopropylmalate/(R)-2-methylmalate dehydratase small subunit: BHV42_01160.
  L-Arogenate <=> L-Phenylalanine. L-Arogenate <=> L-Phenylalanine + H2O + CO2 (R00691, EC 4.2.1.51). Catalysed by chorismate mutase / prephenate dehydratase: BHV42_06840.
  L-Glutamate + L-Cysteine => gamma-L-Glutamyl-L-cysteine. ATP + L-Glutamate + L-Cysteine <=> ADP + Orthophosphate + gamma-L-Glutamyl-L-cysteine (R00894, EC 6.3.2.2). Catalysed by glutamate---cysteine ligase: BHV42_06375.
  trans,trans-Farnesyl diphosphate <=> di-trans,poly-cis-Undecaprenyl diphosphate. trans,trans-Farnesyl diphosphate + 8 Isopentenyl diphosphate <=> di-trans,poly-cis-Undecaprenyl diphosphate + 8 Diphosphate (R06447, EC 2.5.1.31). Catalysed by undecaprenyl diphosphate synthase: BHV42_04385.
  trans,trans-Farnesyl diphosphate <=> all-trans-Octaprenyl diphosphate. trans,trans-Farnesyl diphosphate + 5 Isopentenyl diphosphate <=> all-trans-Octaprenyl diphosphate + 5 Diphosphate (R09248, EC 2.5.1.90). Catalysed by octaprenyl-diphosphate synthase: BHV42_04535.
  Acyl-carrier protein + Malonyl-CoA <=> Malonyl-[acyl-carrier protein]. Malonyl-CoA + Acyl-carrier protein <=> CoA + Malonyl-[acyl-carrier protein] (R01626, EC 2.3.1.39). Catalysed by [acyl-carrier-protein] S-malonyltransferase: BHV42_05190.
  Acetyl-CoA <=> Malonyl-CoA. ATP + Acetyl-CoA + HCO3- <=> ADP + Orthophosphate + Malonyl-CoA (R00742, EC 6.4.1.2). Catalysed by acetyl-CoA carboxylase, biotin carboxylase subunit: BHV42_03435; acetyl-CoA carboxylase carboxyl transferase subunit alpha: BHV42_00590; acetyl-CoA carboxylase carboxyl transferase subunit beta: BHV42_00585; acetyl-CoA carboxylase biotin carboxyl carrier protein: BHV42_03440.
  Malonyl-CoA <=> Dodecanoyl-[acyl-carrier protein]. Malonyl-CoA + Acetyl-CoA <=> Dodecanoyl-[acyl-carrier protein] (R11671). Catalysed by 3-oxoacyl-[acyl-carrier protein] reductase: BHV42_05180; enoyl-[acyl-carrier protein] reductase I: BHV42_03740; [acyl-carrier-protein] S-malonyltransferase: BHV42_05190.
  Oxaloacetate <=> Phosphoenolpyruvate. ATP + Oxaloacetate <=> ADP + Phosphoenolpyruvate + CO2 (R00341, EC 4.1.1.49). Catalysed by phosphoenolpyruvate carboxykinase (ATP): BHV42_02620.
  Pyruvate <=> Phosphoenolpyruvate. ATP + Pyruvate <=> ADP + Phosphoenolpyruvate (R00200, EC 2.7.1.40). Catalysed by pyruvate kinase: BHV42_01750.
  Pyruvate <=> Acetyl-CoA. Pyruvate + CoA + NAD+ <=> Acetyl-CoA + CO2 + NADH + H+ (R00209, EC 1.2.1.104). Catalysed by dihydrolipoyl dehydrogenase: BHV42_06535.
  Pyruvate <=> Acetyl-CoA. 2 Reduced ferredoxin + Acetyl-CoA + CO2 + 2 H+ <=> 2 Oxidized ferredoxin + Pyruvate + CoA (R01196, EC 1.2.7.1, 1.2.7.11). Catalysed by 2-oxoglutarate/2-oxoacid ferredoxin oxidoreductase subunit alpha: BHV42_06965; 2-oxoglutarate/2-oxoacid ferredoxin oxidoreductase subunit beta: BHV42_06960; pyruvate-ferredoxin/flavodoxin oxidoreductase: BHV42_01255.
  Dimethylallyl diphosphate <=> tRNA containing 6-isopentenyladenosine. Dimethylallyl diphosphate + tRNA adenine <=> Diphosphate + tRNA containing 6-isopentenyladenosine (R01122, EC 2.5.1.75). Catalysed by tRNA dimethylallyltransferase: BHV42_00715.
  Dimethylallyl diphosphate <=> 1-Hydroxy-2-methyl-2-butenyl 4-diphosphate. Dimethylallyl diphosphate + 2 Oxidized ferredoxin + H2O <=> 1-Hydroxy-2-methyl-2-butenyl 4-diphosphate + 2 Reduced ferredoxin + 2 H+ (R08210, EC 1.17.7.4). Catalysed by 4-hydroxy-3-methylbut-2-en-1-yl diphosphate reductase: BHV42_04105.
  2-Oxoglutarate <=> Succinyl-CoA. 2 Reduced ferredoxin + Succinyl-CoA + CO2 + 2 H+ <=> 2 Oxidized ferredoxin + 2-Oxoglutarate + CoA (R01197, EC 1.2.7.11, 1.2.7.3). Catalysed by 2-oxoglutarate/2-oxoacid ferredoxin oxidoreductase subunit alpha: BHV42_06965; 2-oxoglutarate/2-oxoacid ferredoxin oxidoreductase subunit beta: BHV42_06960; 2-oxoglutarate ferredoxin oxidoreductase subunit delta: BHV42_06970; 2-oxoglutarate ferredoxin oxidoreductase subunit gamma: BHV42_06955.
  2-Oxoglutarate <=> Succinyl-CoA. 2-Oxoglutarate + CoA + NAD+ <=> Succinyl-CoA + CO2 + NADH + H+ (R08549, EC 1.2.1.105). Catalysed by dihydrolipoyl dehydrogenase: BHV42_06535.
  L-Glutamate <=> 2-Oxoglutarate. 2 L-Glutamate + NADP+ <=> L-Glutamine + 2-Oxoglutarate + NADPH + H+ (R00114, EC 1.4.1.13). Catalysed by glutamate synthase (NADPH) small chain: BHV42_09040.
  L-Glutamate <=> L-Glutamyl 5-phosphate. ATP + L-Glutamate <=> ADP + L-Glutamyl 5-phosphate (R00239, EC 2.7.2.11). Catalysed by glutamate 5-kinase: BHV42_06555.
  3-Phospho-D-glycerate <=> 3-Phospho-D-glyceroyl phosphate. ATP + 3-Phospho-D-glycerate <=> ADP + 3-Phospho-D-glyceroyl phosphate (R01512, EC 2.7.2.3). Catalysed by phosphoglycerate kinase: BHV42_06725.
  L-Serine <=> Pyruvate. L-Serine <=> Pyruvate + Ammonia (R00220, EC 4.3.1.17). Catalysed by L-serine dehydratase: BHV42_08155, BHV42_08160.
  2-(2'-Methylthio)ethylmalic acid <=> 3-(2'-Methylthio)ethylmalic acid (R08620, EC 4.2.1.170). Catalysed by 3-isopropylmalate/(R)-2-methylmalate dehydratase large subunit: BHV42_00970.
  2-Oxo-5-methylthiopentanoic acid <=> Homomethionine. 2-Oxo-5-methylthiopentanoic acid + L-Amino acid <=> Homomethionine + 2-Oxo acid (R08622, EC 2.6.1.-). Catalysed by branched-chain amino acid aminotransferase: BHV42_08615.
  2-Phospho-D-glycerate <=> Phosphoenolpyruvate. 2-Phospho-D-glycerate <=> Phosphoenolpyruvate + H2O (R00658, EC 4.2.1.11). Catalysed by enolase 1/2/3: BHV42_05680.
  2-Phospho-D-glycerate <=> 3-Phospho-D-glycerate (R01518, EC 5.4.2.12). Catalysed by 2,3-bisphosphoglycerate-independent phosphoglycerate mutase: BHV42_00785.
  L-Proline <=> (S)-1-Pyrroline-5-carboxylate. L-Proline + NAD+ <=> (S)-1-Pyrroline-5-carboxylate + NADH + H+ (R01248, EC 1.5.1.2). Catalysed by pyrroline-5-carboxylate reductase: BHV42_03270.
  L-Proline <=> (S)-1-Pyrroline-5-carboxylate. L-Proline + NADP+ <=> (S)-1-Pyrroline-5-carboxylate + NADPH + H+ (R01251, EC 1.5.1.2). Catalysed by pyrroline-5-carboxylate reductase: BHV42_03270.
  Phosphatidate <=> CDP-diacylglycerol. CTP + Phosphatidate <=> Diphosphate + CDP-diacylglycerol (R01799, EC 2.7.7.41). Catalysed by phosphatidate cytidylyltransferase: BHV42_07610.
  Phosphatidate <=> 1-Acyl-sn-glycerol 3-phosphate. Phosphatidate + CoA <=> 1-Acyl-sn-glycerol 3-phosphate + Acyl-CoA (R02241, EC 2.3.1.51). Catalysed by 1-acyl-sn-glycerol-3-phosphate acyltransferase: BHV42_00175, BHV42_00180.
  ADP <=> ATP. ATP + NDP <=> ADP + Nucleoside triphosphate (R00331, EC 2.7.4.6). Catalysed by nucleoside-diphosphate kinase: BHV42_03405.
  L-Glutamate 5-semialdehyde <=> L-Glutamyl 5-phosphate. L-Glutamate 5-semialdehyde + Orthophosphate + NADP+ <=> L-Glutamyl 5-phosphate + NADPH + H+ (R03313, EC 1.2.1.41). Catalysed by glutamate-5-semialdehyde dehydrogenase: BHV42_06560.
  S-Adenosylmethioninamine + Putrescine <=> Spermidine. S-Adenosylmethioninamine + Putrescine <=> 5'-Methylthioadenosine + Spermidine (R01920, EC 2.5.1.16). Catalysed by spermidine synthase: BHV42_05285.
  sn-Glycerol 3-phosphate <=> Glycerone phosphate. sn-Glycerol 3-phosphate + NAD+ <=> Glycerone phosphate + NADH + H+ (R00842, EC 1.1.1.94). Catalysed by glycerol-3-phosphate dehydrogenase (NAD(P)+): BHV42_03495.
  sn-Glycerol 3-phosphate <=> Glycerone phosphate. sn-Glycerol 3-phosphate + NADP+ <=> Glycerone phosphate + NADPH + H+ (R00844, EC 1.1.1.94). Catalysed by glycerol-3-phosphate dehydrogenase (NAD(P)+): BHV42_03495.
  sn-Glycerol 3-phosphate <=> 1-Acyl-sn-glycerol 3-phosphate. Acyl phosphate + sn-Glycerol 3-phosphate <=> 1-Acyl-sn-glycerol 3-phosphate + Orthophosphate (R12241, EC 2.3.1.275). Catalysed by acyl phosphate:glycerol-3-phosphate acyltransferase: BHV42_04245.
  D-Ribulose 5-phosphate <=> D-Xylulose 5-phosphate (R01529, EC 5.1.3.1). Catalysed by ribulose-phosphate 3-epimerase: BHV42_07620.
  2-Polyprenyl-6-methoxy-1,4-benzoquinone <=> 2-Polyprenyl-3-methyl-6-methoxy-1,4-benzoquinone. 2-Polyprenyl-6-methoxy-1,4-benzoquinone + S-Adenosyl-L-methionine <=> 2-Polyprenyl-3-methyl-6-methoxy-1,4-benzoquinone + S-Adenosyl-L-homocysteine (R08774). Catalysed by demethylmenaquinone methyltransferase / 2-methoxy-6-polyprenyl-1,4-benzoquinol methylase: BHV42_06405.
  D-Fructose 1,6-bisphosphate <=> Glycerone phosphate + D-Glyceraldehyde 3-phosphate (R01068, EC 4.1.2.13). Catalysed by fructose-bisphosphate aldolase, class II: BHV42_04120.
  D-Glyceraldehyde 3-phosphate <=> Glycerone phosphate (R01015, EC 5.3.1.1). Catalysed by triosephosphate isomerase (TIM): BHV42_05225.
  D-Glyceraldehyde 3-phosphate <=> 3-Phospho-D-glyceroyl phosphate. D-Glyceraldehyde 3-phosphate + Orthophosphate + NAD+ <=> 3-Phospho-D-glyceroyl phosphate + NADH + H+ (R01061, EC 1.2.1.12). Catalysed by glyceraldehyde 3-phosphate dehydrogenase (phosphorylating): BHV42_02305.
  D-Glyceraldehyde 3-phosphate + D-Fructose 6-phosphate <=> D-Erythrose 4-phosphate + D-Xylulose 5-phosphate. D-Fructose 6-phosphate + D-Glyceraldehyde 3-phosphate <=> D-Erythrose 4-phosphate + D-Xylulose 5-phosphate (R01067, EC 2.2.1.1). Catalysed by transketolase: BHV42_00195, BHV42_02890.
  D-Glyceraldehyde 3-phosphate + Sedoheptulose 7-phosphate <=> D-Xylulose 5-phosphate + D-Ribose 5-phosphate. Sedoheptulose 7-phosphate + D-Glyceraldehyde 3-phosphate <=> D-Ribose 5-phosphate + D-Xylulose 5-phosphate (R01641, EC 2.2.1.1). Catalysed by transketolase: BHV42_00195, BHV42_02890.
  D-Ribose 5-phosphate <=> 5-Phospho-alpha-D-ribose 1-diphosphate. ATP + D-Ribose 5-phosphate <=> AMP + 5-Phospho-alpha-D-ribose 1-diphosphate (R01049, EC 2.7.6.1). Catalysed by ribose-phosphate pyrophosphokinase: BHV42_06160.
  D-Ribose 5-phosphate <=> D-Ribulose 5-phosphate (R01056, EC 5.3.1.6). Catalysed by ribose 5-phosphate isomerase B: BHV42_01670.
  D-Fructose 6-phosphate <=> D-Fructose 1,6-bisphosphate. Diphosphate + D-Fructose 6-phosphate <=> Orthophosphate + D-Fructose 1,6-bisphosphate (R00764, EC 2.7.1.90). Catalysed by diphosphate-dependent phosphofructokinase: BHV42_06450.
  2-Oxoadipate <=> Glutaryl-CoA. 2-Oxoadipate + CoA + NAD+ <=> Glutaryl-CoA + CO2 + NADH + H+ (R01933, EC 1.2.1.-). Catalysed by dihydrolipoyl dehydrogenase: BHV42_06535.
  S-Adenosyl-L-methionine <=> S-Adenosylmethioninamine. S-Adenosyl-L-methionine + H+ <=> S-Adenosylmethioninamine + CO2 (R00178, EC 4.1.1.50). Catalysed by S-adenosylmethionine decarboxylase: BHV42_07475.
  L-Arginine <=> Agmatine. L-Arginine <=> Agmatine + CO2 (R00566, EC 4.1.1.19). Catalysed by arginine decarboxylase: BHV42_05990.
  Agmatine <=> Putrescine. Agmatine + H2O <=> Putrescine + Urea (R01157, EC 3.5.3.11). Catalysed by agmatinase: BHV42_07070.
  Isocitrate <=> 2-Oxoglutarate. Isocitrate + NAD+ <=> 2-Oxoglutarate + CO2 + NADH + H+ (R00709, EC 1.1.1.41). Catalysed by isocitrate dehydrogenase (NAD+): BHV42_01715.
  D-Glucose 1-phosphate <=> alpha-D-Glucose 6-phosphate (R00959, EC 5.4.2.2). Catalysed by phosphoglucomutase: BHV42_00170; phosphomannomutase / phosphoglucomutase: BHV42_01210.
  alpha-D-Glucose 6-phosphate <=> beta-D-Glucose 6-phosphate (R02739, EC 5.3.1.9). Catalysed by glucose-6-phosphate isomerase: BHV42_01345, BHV42_05755.
  alpha-D-Glucose 6-phosphate <=> beta-D-Fructose 6-phosphate (R02740, EC 5.3.1.9). Catalysed by glucose-6-phosphate isomerase: BHV42_01345, BHV42_05755.
  alpha-D-Glucose 6-phosphate <=> D-Fructose 6-phosphate (R13199, EC 5.3.1.9). Catalysed by glucose-6-phosphate isomerase: BHV42_01345, BHV42_05755.
  D-Glucose 1-phosphate <=> D-Glucose 6-phosphate (R08639, EC 5.4.2.2). Catalysed by phosphoglucomutase: BHV42_00170; phosphomannomutase / phosphoglucomutase: BHV42_01210.
  D-Glucose 6-phosphate <=> D-Glucose. ATP + D-Glucose <=> ADP + D-Glucose 6-phosphate (R00299, EC 2.7.1.2). Catalysed by glucokinase: BHV42_04320, BHV42_06445.
  D-Glucose 6-phosphate <=> D-Fructose 6-phosphate (R00771, EC 5.3.1.9). Catalysed by glucose-6-phosphate isomerase: BHV42_01345, BHV42_05755.
  Starch <=> D-Glucose 1-phosphate. Starch + Orthophosphate <=> Amylose + D-Glucose 1-phosphate (R02111, EC 2.4.1.1). Catalysed by glycogen phosphorylase: BHV42_01045.
  Starch <=> Maltose + Dextrin. Starch <=> Dextrin + Maltose (R02112, EC 3.2.1.1). Catalysed by maltose alpha-D-glucosyltransferase / alpha-amylase: BHV42_00305.
  Maltodextrin <=> Maltose. Maltodextrin + H2O <=> Maltose (R11262, EC 3.2.1.1). Catalysed by maltose alpha-D-glucosyltransferase / alpha-amylase: BHV42_00305.
  Succinate <=> Succinyl-CoA. Succinyl-CoA + Acetate <=> Acetyl-CoA + Succinate (R10343, EC 2.8.3.18). Catalysed by succinyl-CoA:acetate CoA-transferase: BHV42_01470.
  Penicillin <=> Penicilloic acid. Penicillin + H2O <=> Penicilloic acid (R06363, EC 3.5.2.6). Catalysed by beta-lactamase class A: BHV42_05275.
  Aminofructose 6-phosphate <=> Iminoerythrose 4-phosphate. Aminofructose 6-phosphate + D-Ribose 5-phosphate <=> Iminoerythrose 4-phosphate + Sedoheptulose 7-phosphate (R06590, EC 2.2.1.1). Catalysed by transketolase: BHV42_00195, BHV42_02890.
  AMP <=> ADP. ATP + AMP <=> 2 ADP (R00127, EC 2.7.4.3). Catalysed by adenylate kinase: BHV42_07940.
  IMP <=> 1-(5'-Phosphoribosyl)-5-formamido-4-imidazolecarboxamide. IMP + H2O <=> 1-(5'-Phosphoribosyl)-5-formamido-4-imidazolecarboxamide (R01127, EC 3.5.4.10). Catalysed by phosphoribosylaminoimidazolecarboxamide formyltransferase / IMP cyclohydrolase: BHV42_03670.
  Xanthosine 5'-phosphate <=> Xanthine. Xanthosine 5'-phosphate + Diphosphate <=> Xanthine + 5-Phospho-alpha-D-ribose 1-diphosphate (R02142, EC 2.4.2.8). Catalysed by hypoxanthine phosphoribosyltransferase: BHV42_01805.
  Xanthosine 5'-phosphate <=> Xanthosine. Xanthosine 5'-phosphate + H2O <=> Xanthosine + Orthophosphate (R02719, EC 3.1.3.5). Catalysed by 5'/3'-nucleotidase: BHV42_08165; 5'-nucleotidase / UDP-sugar diphosphatase: BHV42_00145, BHV42_02700.
  Xanthosine <=> Xanthine. Xanthosine + Orthophosphate <=> Xanthine + alpha-D-Ribose 1-phosphate (R02297, EC 2.4.2.1). Catalysed by purine-nucleoside phosphorylase: BHV42_04230.
  Ethanol <=> Acetaldehyde. Ethanol + NAD+ <=> Acetaldehyde + NADH + H+ (R00754, EC 1.1.1.1). Catalysed by acetaldehyde dehydrogenase / alcohol dehydrogenase: BHV42_03805.
  L-Leucine <=> 4-Methyl-2-oxopentanoate. L-Leucine + 2-Oxoglutarate <=> 4-Methyl-2-oxopentanoate + L-Glutamate (R01090, EC 2.6.1.42). Catalysed by branched-chain amino acid aminotransferase: BHV42_08615.
  beta-D-Glucose <=> beta-D-Glucose 6-phosphate. ATP + beta-D-Glucose <=> ADP + beta-D-Glucose 6-phosphate (R01600, EC 2.7.1.2). Catalysed by glucokinase: BHV42_04320, BHV42_06445.
  Apo-[acyl-carrier protein] <=> Acyl-carrier protein. CoA + Apo-[acyl-carrier protein] <=> Adenosine 3',5'-bisphosphate + Acyl-carrier protein (R01625, EC 2.7.8.7). Catalysed by holo-[acyl-carrier protein] synthase: BHV42_06835.
  alpha-D-Glucose <=> alpha-D-Glucose 6-phosphate. ATP + alpha-D-Glucose <=> ADP + alpha-D-Glucose 6-phosphate (R01786, EC 2.7.1.2). Catalysed by glucokinase: BHV42_04320, BHV42_06445.
  5-Phosphoribosylamine <=> 5'-Phosphoribosylglycinamide. ATP + 5-Phosphoribosylamine + Glycine <=> ADP + Orthophosphate + 5'-Phosphoribosylglycinamide (R04144, EC 6.3.4.13). Catalysed by phosphoribosylamine---glycine ligase: BHV42_01895.
  5'-Phosphoribosylglycinamide <=> 5'-Phosphoribosyl-N-formylglycinamide. 10-Formyltetrahydrofolate + 5'-Phosphoribosylglycinamide <=> Tetrahydrofolate + 5'-Phosphoribosyl-N-formylglycinamide (R04325, EC 2.1.2.2). Catalysed by phosphoribosylglycinamide formyltransferase 1: BHV42_00935.
  1-(5'-Phosphoribosyl)-5-amino-4-(N-succinocarboxamide)-imidazole <=> 1-(5'-Phosphoribosyl)-5-amino-4-imidazolecarboxamide. 1-(5'-Phosphoribosyl)-5-amino-4-(N-succinocarboxamide)-imidazole <=> Fumarate + 1-(5'-Phosphoribosyl)-5-amino-4-imidazolecarboxamide (R04559, EC 4.3.2.2). Catalysed by adenylosuccinate lyase: BHV42_06610.
  1-(5'-Phosphoribosyl)-5-amino-4-imidazolecarboxamide <=> 1-(5'-Phosphoribosyl)-5-formamido-4-imidazolecarboxamide. 10-Formyltetrahydrofolate + 1-(5'-Phosphoribosyl)-5-amino-4-imidazolecarboxamide <=> Tetrahydrofolate + 1-(5'-Phosphoribosyl)-5-formamido-4-imidazolecarboxamide (R04560, EC 2.1.2.3). Catalysed by phosphoribosylaminoimidazolecarboxamide formyltransferase / IMP cyclohydrolase: BHV42_03670.
  2-Octaprenyl-6-methoxy-1,4-benzoquinone <=> 2-Octaprenyl-3-methyl-6-methoxy-1,4-benzoquinone. 2-Octaprenyl-6-methoxy-1,4-benzoquinone + S-Adenosyl-L-methionine <=> 2-Octaprenyl-3-methyl-6-methoxy-1,4-benzoquinone + S-Adenosyl-L-homocysteine (R04990). Catalysed by demethylmenaquinone methyltransferase / 2-methoxy-6-polyprenyl-1,4-benzoquinol methylase: BHV42_06405.
  Enzyme N6-(dihydrolipoyl)lysine + NAD+ <=> Enzyme N6-(lipoyl)lysine + NADH + H+ (R07618, EC 1.8.1.4). Catalysed by dihydrolipoyl dehydrogenase: BHV42_06535.

[Other genes on the map]
  BHV42_07155: pyruvate, phosphate dikinase [K01006; EC 2.7.9.1]
  BHV42_05205: hypothetical protein [K03621; EC 2.3.1.274]

[Modules complete in this genome]
  Lysine biosynthesis, DAP aminotransferase pathway, aspartate => lysine (M00527)
  Cysteine biosynthesis, serine => cysteine (M00021)
  Pantothenate biosynthesis, valine/L-aspartate => pantothenate (M00119)
  Threonine biosynthesis, aspartate => homoserine => threonine (M00018)
  dTDP-L-Rha biosynthesis, Glc-1P => dTDP-L-Rha (M00793)

[Related pathways]
  Glycolysis / Gluconeogenesis; Citrate cycle (TCA cycle); Pentose phosphate pathway; Mycolic acid biosynthesis; Ubiquinone and other terpenoid-quinone biosynthesis; Purine metabolism; Alanine, aspartate and glutamate metabolism; Glycine, serine and threonine metabolism; Monobactam biosynthesis; Cysteine and methionine metabolism; Valine, leucine and isoleucine degradation; Valine, leucine and isoleucine biosynthesis; Lysine biosynthesis; Carbapenem biosynthesis; Phenylalanine, tyrosine and tryptophan biosynthesis; Starch and sucrose metabolism; Streptomycin biosynthesis; Polyketide sugar unit biosynthesis; Acarbose and validamycin biosynthesis; Glycerophospholipid metabolism; Glyoxylate and dicarboxylate metabolism; Butanoate metabolism; Riboflavin metabolism; Pantothenate and CoA biosynthesis; Terpenoid backbone biosynthesis
